Mus musculus (SchroederLabWSU/ecMMU1868-TPS): Vitamin E metabolism
Organism: Mus musculus
9 reactions.

reaction | equation | compartment | EC | gene rule | PMID
HMR 6456 | Gama-Tocopheroxyl Radical + 2 Hydrogen atom + 0.910841 prot_standard -> (+)-Gama-Tocopherol | cytoplasm | 1.14.18.2 | - | -
HMR 6456 (reversible) | (+)-Gama-Tocopherol + 0.910841 prot_standard -> Gama-Tocopheroxyl Radical + 2 Hydrogen atom | cytoplasm | 1.14.18.2 | - | -
RE2705 | Gama-Tocopheroxyl Radical + Nitrite + 0.910841 prot_standard -> 5-Nitro-Gama-Tocopherol | cytoplasm | - | - | -
RE2705 (reversible) | 5-Nitro-Gama-Tocopherol + 0.910841 prot_standard -> Gama-Tocopheroxyl Radical + Nitrite | cytoplasm | - | - | -
RE2948 | Peroxynitrite + (+)-Gama-Tocopherol + H+ + 0.910841 prot_standard -> 5-Nitro-Gama-Tocopherol + H2O | cytoplasm | - | - | -
HMR 6500 | Alpha-Tocopheryl Hydroquinone [cytoplasm] + 0.910841 prot_standard [cytoplasm] + Ubiquinone-10 [mitochondrion] -> Alpha-Tocopheryl Quinone [cytoplasm] + Ubiquinol-10 [mitochondrion] | several | - | - | -
HMR 6500 (reversible) | Alpha-Tocopheryl Quinone [cytoplasm] + 0.910841 prot_standard [cytoplasm] + Ubiquinol-10 [mitochondrion] -> Alpha-Tocopheryl Hydroquinone [cytoplasm] + Ubiquinone-10 [mitochondrion] | several | - | - | -
RE2327 | Alpha-Tocopheryl Hydroquinone + 0.910841 prot_standard + Ubiquinone-10 -> Alpha-Tocopheryl Quinone + Ubiquinol-10 | cytoplasm | - | - | -
RE2327 (reversible) | Alpha-Tocopheryl Quinone + 0.910841 prot_standard + Ubiquinol-10 -> Alpha-Tocopheryl Hydroquinone + Ubiquinone-10 | cytoplasm | - | - | -